Inositol phosphate metabolism in Bacteroides uniformis CL03T12C37
Subsystem of AGORA2 Bacteroides uniformis CL03T12C37, a genome-scale metabolic model of Bacteroides uniformis CL03T12C37, version 2.01. It holds 11 reactions and 12 genes.

- D-2,3-Diketo 4-deoxy-epi-inositol + H2O => 5-Deoxy glucuronic acid + H+ in the cytosol. D-2,3-Dikety 4-deoxy-epi-inisitol dehydratase (EC 3.7.1.22), encoded by HMPREF1073_RS08100.
- H2O + 1-phosphatidyl-1D-myo-inositol 3,4-bisphosphate(5-) => 1-phosphatidyl-1D-myo-inositol 3-phosphate(3-) + phosphate in the cytosol. 1-Phosphatidyl-1D-Myo-Inositol-3, 4-Bisphosphate 4-Phosphohydrolase (EC 3.1.3.66), encoded by HMPREF1073_RS10730.
- ATP + 1D-myo-inositol 1,4,5-trisphosphate(6-) => ADP + H+ + 1D-myo-inositol 1,3,4,5-tetrakisphosphate(8-) in the cytosol. Inositol-1, 4, 5-Trisphosphate 3-Kinase, encoded by HMPREF1073_RS20095 or WP_005835558.1.
- 1D-myo-inositol 1-phosphate(2-) <=> D-Glucose 6-phosphate in the cytosol. Myo-inositol-1-phosphate isomerase (EC 5.5.1.4), encoded by HMPREF1073_RS11195.
- H2O + 1D-myo-inositol 1-phosphate(2-) => myo-inositol + phosphate in the cytosol. Myo-Inositol 1-Phosphatase (EC 3.1.3.25), encoded by HMPREF1073_RS14335.
- myo-inositol + NAD+ => 2-Inosose + H+ + NADH in the cytosol. inositol 2 dehydrogenase (EC 1.1.1.18), encoded by HMPREF1073_RS09290 or HMPREF1073_RS16800 or HMPREF1073_RS16795.
- H2O + 1D-myo-Inositol 3,4-bisphosphate => 1D-myo-inositol 3-phosphate(2-) + phosphate in the cytosol. Inositol-3, 4-Bisphosphate 4-Phosphatase (EC 3.1.3.66), encoded by HMPREF1073_RS10730.
- H2O + 1D-myo-inositol 3-phosphate(2-) => myo-inositol + phosphate in the cytosol. Myo-Inositol 3-Phosphatase (EC 3.1.3.25), encoded by HMPREF1073_RS14335.
- H2O + 1D-myo-inositol 4-phosphate(2-) => myo-inositol + phosphate in the cytosol. Myo-Inositol 4-Phosphatase (EC 3.1.3.25), encoded by HMPREF1073_RS14335.
- H2O + myo-inositol hexakisphosphate(12-) <=> myo-inositol 1,3,4,5,6-pentakisphosphate(10-) + phosphate in the cytosol. myo-Inositol-hexakisphosphate 6-phosphohydrolase, encoded by WP_005837143.1 or HMPREF1073_RS06200.
- ATP + 1-phosphatidyl-1D-myo-inositol 4-phosphate(3-) <=> ADP + H+ + phosphatidylinositol 4,5-bisphosphate in the cytosol. ATP:1-phosphatidyl-1D-myo-inositol-4-phosphate 5-phosphotransferase, encoded by QWU49_RS05790 [WP_005825881.1].